One subsystem of 2702.442 (emmamglass/bacterialvaginosis_interactions), a genome-scale metabolic model of Gardnerella vaginalis: 8 reactions and 6 genes.
The model file names no subsystems; reactions are grouped by the subsystem or pathway that their identifiers have in BiGG, VMH, KEGG or MetaCyc, so a group may be only a fragment of its pathway.
Gene identifiers with a prefix, such as gvg:HMPREF0421_20470, appear to be sequence matches in KEGG and can belong to other species.

1. Udp-N-Acetylmuramoyl-L-Alanyl-D-Glutamyl-L-Lysine:Alanyl-D-Alanine Ligase (Adp-Forming), EC 6.3.2.10
   UDP-N-acetylmuramoyl-L-alanyl-D-glutamyl-L-lysine + ATP + Ala-Ala <=> UDP-N-acetylmuramoyl-L-alanyl-D-glutamyl-L-lysyl-D-alanyl-D-alanine + ADP + Phosphate + H+  (cytosol)
   Genes: gvg:HMPREF0421_20470 or slac:SKTS_14590

2. Undecaprenyl-diphosphate phosphohydrolase, EC 3.6.1.27
   Bactoprenyl diphosphate + H2O => Phosphate + 2 H+ + Undecaprenylphosphate  (cytosol)
   Genes: lje:BUE77_02575

3. Udpmurac(Oyl-L-Ala-D-Gamma-Glu-L-Lys-D-Ala-D-Ala):Undecaprenyl-Phosphate Phospho-N-Acetylmuramoyl-Pentapeptide-Transferase, EC 2.7.8.13
   UDPMurAc(oyl-L-Ala-D-gamma-Glu-L-Lys-D-Ala-D-Ala) + Undecaprenylphosphate <=> MurAc(oyl-L-Ala-D-gamma-Glu-L-Lys-D-Ala-D-Ala)-diphospho- undecaprenol + UMP  (cytosol)
   Genes: gvh:HMPREF9231_1086

4. Udp-N-Acetylmuramoyl-L-Alanyl-Gamma-D-Glutamyl-Meso-2,6-Diaminopimeloyl-D-Alanyl-D-Alanine:Undecaprenyl-Phosphate Phospho-N-Acetylmuramoyl-Pentapeptide-Transferase, EC 2.7.8.13
   Undecaprenylphosphate + UDP-N-acetylmuramoyl-L-alanyl-D-glutamyl-6-carboxy-L-lysyl-D-alanyl- D-alanine <=> UMP + Undecaprenyl-diphospho-N-acetylmuramoyl-L-alanyl-D-glutamyl-meso-2-6-diaminopimeloyl-D-alanyl-D-alanine  (cytosol)
   Genes: gvh:HMPREF9231_1086

5. Udp-N-Acetyl-D-Glucosamine:Undecaprenyl-Diphospho-N-Acetylmuramoyl-L-Alanyl-Gamma-D-Glutamyl-Meso-2,6-Diaminopimeloyl-D-Alanyl-D-Alanine 4-Beta-N-Acetylglucosaminlytransferase, EC 2.4.1.227
   Undecaprenyl-diphospho-N-acetylmuramoyl-L-alanyl-D-glutamyl-meso-2-6-diaminopimeloyl-D-alanyl-D-alanine + UDP-N-acetylglucosamine <=> Undecaprenyl-diphospho-N-acetylmuramoyl--N-acetylglucosamine-L-ala-D-glu-meso-2-6-diaminopimeloyl-D-ala-D-ala + UDP  (cytosol)
   Genes: lxy:O159_16300 or gvh:HMPREF9231_1083

6. Udp-N-Acetyl-D-Glucosamine:N-Acetyl-Alpha-D-Muramyl(Oyl-L-Ala-Gamma-D-Glu-L-Lys-D-Ala-D-Ala)-Diphosphoundecaprenol 4-Beta-N-Acetylglucosaminlytransferase, EC 2.4.1.227
   MurAc(oyl-L-Ala-D-gamma-Glu-L-Lys-D-Ala-D-Ala)-diphospho- undecaprenol + UDP-N-acetylglucosamine <=> Undecaprenyl-diphospho-N-acetylmuramoyl-(N-acetylglucosamine)-L-alanyl-gamma-D-glutamyl-L-lysyl-D-alanyl-D-alanine + UDP  (cytosol)
   Genes: lxy:O159_16300 or gvh:HMPREF9231_1083

7. UDP-N-acetylmuramoyl-L-alanyl-D-glutamate:L-lysine ligase, EC 6.3.2.7
   ATP + L-Lysine + UDP-N-acetylmuramoyl-L-alanyl-D-glutamate => UDP-N-acetylmuramoyl-L-alanyl-gamma-D-glutamyl-L-lysine + ADP + Phosphate + H+  (cytosol)

8. UDP-N-acetylmuramoyl-L-alanyl-D-glutamyl-L-lysine:alanyl-D-alanine, EC 6.3.2.10
   UDP-N-acetylmuramoyl-L-alanyl-gamma-D-glutamyl-L-lysine + ATP + Ala-Ala => UDPMurAc(oyl-L-Ala-D-gamma-Glu-L-Lys-D-Ala-D-Ala) + ADP + Phosphate + H+  (cytosol)

Subsystem: Peptidoglycan biosynthesis